Beta oxidation of even-chain fatty acids (mitochondrial) in Homo sapiens
Subsystem of blankName (saracardoso/Metabolic_Models), a genome-scale metabolic model of Homo sapiens. It holds 59 reactions and 13 genes.

1. MAR03107, EC 1.3.8.7, 1.3.8.8, 1.3.8.9, 1.3.99.-
   docosanoyl-CoA + FAD → (2E)-docosenoyl-CoA + FADH2  (mitochondria)
   Genes: ACADVL or ACADL or ACADM or ACAD9

2. MAR03108, EC 4.2.1.17
   (2E)-docosenoyl-CoA + H2O → 3-hydroxydocosanoyl-CoA  (mitochondria)
   Genes: HADHA and EHHADH and ECHS1

3. MAR03109, EC 1.1.1.35, 1.1.1.211
   3-hydroxydocosanoyl-CoA + NAD+ → 3-oxodocosanoyl-CoA + H+ + NADH  (mitochondria)
   Genes: HSD17B10 and HADHA and HADH

4. MAR03110, EC 2.3.1.16, 1.1.1.211
   3-oxodocosanoyl-CoA + CoA → acetyl-CoA + eicosanoyl-CoA  (mitochondria)
   Genes: HADHA and HADHB and ACAA2

5. MAR03111, EC 1.3.8.7, 1.3.8.8, 1.3.8.9, 1.3.99.-
   eicosanoyl-CoA + FAD → (2E)-eicosenoyl-CoA + FADH2  (mitochondria)
   Genes: ACADVL or ACADL or ACADM or ACAD9

6. MAR03112, EC 4.2.1.17
   (2E)-eicosenoyl-CoA + H2O → 3-hydroxyeicosanoyl-CoA  (mitochondria)
   Genes: HADHA and EHHADH and ECHS1

7. MAR03113, EC 1.1.1.35, 1.1.1.211
   3-hydroxyeicosanoyl-CoA + NAD+ → 3-oxoeicosanoyl-CoA + H+ + NADH  (mitochondria)
   Genes: HSD17B10 and HADHA and HADH

8. MAR03114, EC 2.3.1.16, 1.1.1.211
   3-oxoeicosanoyl-CoA + CoA → acetyl-CoA + stearoyl-CoA  (mitochondria)
   Genes: HADHA and HADHB and ACAA2

9. MAR03115, EC 1.3.8.7, 1.3.8.8, 1.3.8.9, 1.3.99.-
   FAD + stearoyl-CoA → (2E)-octadecenoyl-CoA + FADH2  (mitochondria)
   Genes: ACADVL or ACADL or ACADM or ACAD9

10. MAR03116, EC 4.2.1.17
   (2E)-octadecenoyl-CoA + H2O → 3-hydroxyoctadecanoyl-CoA  (mitochondria)
   Genes: HADHA and EHHADH and ECHS1

11. MAR03117, EC 1.1.1.35, 1.1.1.211
   3-hydroxyoctadecanoyl-CoA + NAD+ → 3-oxooctadecanoyl-CoA + H+ + NADH  (mitochondria)
   Genes: HSD17B10 and HADHA and HADH

12. MAR03118, EC 2.3.1.16, 1.1.1.211
   3-oxooctadecanoyl-CoA + CoA → acetyl-CoA + palmitoyl-CoA  (mitochondria)
   Genes: HADHA and HADHB and ACAA2

13. MAR03121, EC 1.3.8.7, 1.3.8.8, 1.3.8.9, 1.3.99.-
   FAD + palmitoyl-CoA → (2E)-hexadecenoyl-CoA + FADH2  (mitochondria)
   Genes: ACADVL or ACADL or ACADM or ACAD9
   Evidence: PMID 13295225, 1540149 Closed in the default model.

14. MAR03122, EC 4.2.1.17
   (2E)-hexadecenoyl-CoA + H2O → (S)-3-hydroxyhexadecanoyl-CoA  (mitochondria)
   Genes: HADHA and EHHADH and ECHS1
   Evidence: PMID 8012501, 8188243, 1550553

15. MAR03123, EC 1.1.1.35, 1.1.1.211
   (S)-3-hydroxyhexadecanoyl-CoA + NAD+ → 3-oxopalmitoyl-CoA + H+ + NADH  (mitochondria)
   Genes: HSD17B10 and HADHA and HADH
   Evidence: PMID 10231530, 10329704, 1550553, 1651711, 7150615, 8188243, 8687463, 9553139

16. MAR03125, EC 2.3.1.16, 1.1.1.211
   3-oxopalmitoyl-CoA + CoA → acetyl-CoA + myristoyl-CoA  (mitochondria)
   Genes: HADHA and HADHB and ACAA2
   Evidence: PMID 10706581, 1121274, 1679347, 3194209, 6378901, 8241273

17. MAR03128, EC 1.3.8.7, 1.3.8.8, 1.3.8.9, 1.3.99.-
   FAD + myristoyl-CoA → (2E)-tetradecenoyl-CoA + FADH2  (mitochondria)
   Genes: ACADVL or ACADL or ACADM or ACAD9
   Evidence: PMID 13295225, 1540149 Closed in the default model.

18. MAR03129, EC 4.2.1.17
   (2E)-tetradecenoyl-CoA + H2O → (S)-3-hydroxytetradecanoyl-CoA  (mitochondria)
   Genes: HADHA and EHHADH and ECHS1
   Evidence: PMID 8012501, 8188243, 1550553

19. MAR03130, EC 1.1.1.35, 1.1.1.211
   (S)-3-hydroxytetradecanoyl-CoA + NAD+ → 3-oxotetradecanoyl-CoA + H+ + NADH  (mitochondria)
   Genes: HSD17B10 and HADHA and HADH
   Evidence: PMID 10231530, 10329704, 1550553, 1651711, 7150615, 8188243, 8687463, 9553139, 1550553

20. MAR03132, EC 2.3.1.16, 1.1.1.211
   3-oxotetradecanoyl-CoA + CoA → acetyl-CoA + lauroyl-CoA  (mitochondria)
   Genes: HADHA and HADHB and ACAA2
   Evidence: PMID 1121274, 1679347, 3194209, 6378901, 8241273, 1550553

21. MAR03135, EC 1.3.8.7, 1.3.8.8, 1.3.8.9, 1.3.99.-
   FAD + lauroyl-CoA → (2E)-dodecenoyl-CoA + FADH2  (mitochondria)
   Genes: ACADVL or ACADL or ACADM or ACAD9
   Evidence: PMID 13295225, 1540149 Closed in the default model.

22. MAR03136, EC 4.2.1.17
   (2E)-dodecenoyl-CoA + H2O → (S)-3-hydroxydodecanoyl-CoA  (mitochondria)
   Genes: HADHA and EHHADH and ECHS1
   Evidence: PMID 8012501, 8188243, 13295248

23. MAR03137, EC 1.1.1.35, 1.1.1.211
   (S)-3-hydroxydodecanoyl-CoA + NAD+ → 3-oxododecanoyl-CoA + H+ + NADH  (mitochondria)
   Genes: HSD17B10 and HADHA and HADH
   Evidence: PMID 10231530, 10329704, 1550553, 1651711, 7150615, 8188243, 8687463, 9553139, 8687463

24. MAR03139, EC 2.3.1.16, 1.1.1.211
   3-oxododecanoyl-CoA + CoA → acetyl-CoA + decanoyl-CoA  (mitochondria)
   Genes: HADHA and HADHB and ACAA2
   Evidence: PMID 1121274, 1679347, 3194209, 6378901, 8241273, 1550553

25. MAR03142, EC 1.3.8.7, 1.3.99.-
   decanoyl-CoA + FAD → (2E)-decenoyl-CoA + FADH2  (mitochondria)
   Genes: ACADM or ACAD9
   Evidence: PMID 13295225, 3597357

26. MAR03143, EC 4.2.1.17
   (2E)-decenoyl-CoA + H2O → (S)-hydroxydecanoyl-CoA  (mitochondria)
   Genes: HADHA and EHHADH and ECHS1
   Evidence: PMID 8012501, 8188243, 13295248

27. MAR03144, EC 1.1.1.35, 1.1.1.211
   (S)-hydroxydecanoyl-CoA + NAD+ → 3-oxodecanoyl-CoA + H+ + NADH  (mitochondria)
   Genes: HSD17B10 and HADHA and HADH
   Evidence: PMID 10231530, 10329704, 1550553, 1651711, 7150615, 8188243, 8687463, 9553139, 8687463

28. MAR03146, EC 2.3.1.16, 1.1.1.211
   3-oxodecanoyl-CoA + CoA → acetyl-CoA + octanoyl-CoA  (mitochondria)
   Genes: HADHA and HADHB and ACAA2
   Evidence: PMID 1121274, 1679347, 3194209, 6378901, 8241273, 1550553

29. MAR03149, EC 1.3.8.7, 1.3.99.-
   FAD + octanoyl-CoA → (2E)-octenoyl-CoA + FADH2  (mitochondria)
   Genes: ACADM or ACAD9
   Evidence: PMID 13295225, 3597357

30. MAR03150, EC 4.2.1.17
   (2E)-octenoyl-CoA + H2O → (S)-hydroxyoctanoyl-CoA  (mitochondria)
   Genes: HADHA and EHHADH and ECHS1
   Evidence: PMID 8012501, 8188243, 13295248

31. MAR03151, EC 1.1.1.35, 1.1.1.211
   (S)-hydroxyoctanoyl-CoA + NAD+ → 3-oxooctanoyl-CoA + H+ + NADH  (mitochondria)
   Genes: HSD17B10 and HADHA and HADH
   Evidence: PMID 10231530, 10329704, 1550553, 1651711, 7150615, 8188243, 8687463, 9553139, 8687463

32. MAR03153, EC 2.3.1.16, 1.1.1.211
   3-oxooctanoyl-CoA + CoA → acetyl-CoA + hexanoyl-CoA  (mitochondria)
   Genes: HADHA and HADHB and ACAA2
   Evidence: PMID 1121274, 1679347, 3194209, 6378901, 8241273, 1550553

33. MAR03156, EC 1.3.8.5
   FAD + hexanoyl-CoA → (2E)-hexenoyl-CoA + FADH2  (mitochondria)
   Genes: ACADSB
   Evidence: PMID 13295225, 3597357 Closed in the default model.

34. MAR03157, EC 4.2.1.17
   (2E)-hexenoyl-CoA + H2O → (S)-hydroxyhexanoyl-CoA  (mitochondria)
   Genes: HADHA and EHHADH and ECHS1
   Evidence: PMID 8012501, 8188243, 13295248

35. MAR03158, EC 1.1.1.35, 1.1.1.211
   (S)-hydroxyhexanoyl-CoA + NAD+ → 3-oxohexanoyl-CoA + H+ + NADH  (mitochondria)
   Genes: HSD17B10 and HADHA and HADH
   Evidence: PMID 10231530, 10329704, 1550553, 1651711, 7150615, 8188243, 8687463, 9553139, 8687463

36. MAR03160, EC 2.3.1.16, 1.1.1.211
   3-oxohexanoyl-CoA + CoA → acetyl-CoA + butyryl-CoA  (mitochondria)
   Genes: HADHA and HADHB and ACAA2
   Evidence: PMID 10806397, 1121274, 1679347, 1735445, 1979337, 2048733, 3194209, 6378901, 8241273, 1550553

37. MAR03398, EC 4.2.1.17, 1.1.1.35, 1.1.1.211, 1.3.8.7, 1.3.8.8, 1.3.8.9, 2.3.1.16
   (9E)-tetradecenoyl-CoA + 6 CoA + 5 FAD + 6 H2O + 6 NAD+ → 7 acetyl-CoA + 5 FADH2 + 6 H+ + 6 NADH  (mitochondria)
   Genes: ACAA1 or HSD17B10 or ACADVL or HADHA or ACADL or ACADM or ECHS1 or HADHB or HADH or ACAA2 or ACAD9

38. MAR03406, EC 4.2.1.17, 1.1.1.35, 1.1.1.211, 1.3.8.7, 1.3.8.8, 1.3.8.9, 2.3.1.16
   (13Z)-octadecenoyl-CoA + 8 CoA + 7 FAD + 8 H2O + 8 NAD+ → 9 acetyl-CoA + 7 FADH2 + 8 H+ + 8 NADH  (mitochondria)
   Genes: ACAA1 or HSD17B10 or ACADVL or HADHA or ACADL or ACADM or ECHS1 or HADHB or HADH or ACAA2 or ACAD9

39. MAR03407, EC 4.2.1.17, 1.1.1.35, 1.1.1.211, 1.3.8.7, 1.3.8.8, 1.3.8.9, 2.3.1.16
   (9E)-octadecenoyl-CoA + 8 CoA + 7 FAD + 8 H2O + 8 NAD+ → 9 acetyl-CoA + 7 FADH2 + 8 H+ + 8 NADH  (mitochondria)
   Genes: ACAA1 or HSD17B10 or ACADVL or HADHA or ACADL or ACADM or ECHS1 or HADHB or HADH or ACAA2 or ACAD9

40. MAR03408, EC 4.2.1.17, 1.1.1.35, 1.1.1.211, 1.3.8.7, 1.3.8.8, 1.3.8.9, 2.3.1.16
   (7Z)-octadecenoyl-CoA + 8 CoA + 7 FAD + 8 H2O + 8 NAD+ → 9 acetyl-CoA + 7 FADH2 + 8 H+ + 8 NADH  (mitochondria)
   Genes: ACAA1 or HSD17B10 or ACADVL or HADHA or ACADL or ACADM or ECHS1 or HADHB or HADH or ACAA2 or ACAD9

41. MAR03409, EC 4.2.1.17, 1.1.1.35, 1.1.1.211, 1.3.8.7, 1.3.8.8, 1.3.8.9, 2.3.1.16
   (6Z,9Z)-octadecadienoyl-CoA + 8 CoA + 6 FAD + 8 H2O + 8 NAD+ → 9 acetyl-CoA + 6 FADH2 + 8 H+ + 8 NADH  (mitochondria)
   Genes: ACAA1 or HSD17B10 or ACADVL or HADHA or ACADL or ACADM or ECHS1 or HADHB or HADH or ACAA2 or ACAD9 Closed in the default model.

42. MAR03411, EC 4.2.1.17, 1.1.1.35, 1.1.1.211, 1.3.8.7, 1.3.8.8, 1.3.8.9, 2.3.1.16
   9-eicosenoyl-CoA + 9 CoA + 8 FAD + 9 H2O + 9 NAD+ → 10 acetyl-CoA + 8 FADH2 + 9 H+ + 9 NADH  (mitochondria)
   Genes: ACAA1 or HSD17B10 or ACADVL or HADHA or ACADL or ACADM or ECHS1 or HADHB or HADH or ACAA2 or ACAD9

43. MAR03413, EC 4.2.1.17, 1.1.1.35, 1.1.1.211, 1.3.8.7, 1.3.8.8, 1.3.8.9, 2.3.1.16
   (8Z,11Z)-eicosadienoyl-CoA + 9 CoA + 7 FAD + 9 H2O + 9 NAD+ → 10 acetyl-CoA + 7 FADH2 + 9 H+ + 9 NADH  (mitochondria)
   Genes: ACAA1 or HSD17B10 or ACADVL or HADHA or ACADL or ACADM or ECHS1 or HADHB or HADH or ACAA2 or ACAD9

44. MAR03414, EC 4.2.1.17, 1.1.1.35, 1.1.1.211, 1.3.8.7, 1.3.8.8, 1.3.8.9, 2.3.1.16
   (5Z,8Z,11Z)-eicosatrienoyl-CoA + 9 CoA + 6 FAD + 9 H2O + 9 NAD+ → 10 acetyl-CoA + 6 FADH2 + 9 H+ + 9 NADH  (mitochondria)
   Genes: ACAA1 or HSD17B10 or ACADVL or HADHA or ACADL or ACADM or ECHS1 or HADHB or HADH or ACAA2 or ACAD9

45. MAR03416, EC 4.2.1.17, 1.1.1.35, 1.1.1.211, 1.3.8.7, 1.3.8.8, 1.3.8.9, 2.3.1.16
   (11Z)-docosenoyl-CoA + 10 CoA + 9 FAD + 10 H2O + 10 NAD+ → 11 acetyl-CoA + 9 FADH2 + 10 H+ + 10 NADH  (mitochondria)
   Genes: ACAA1 or HSD17B10 or ACADVL or HADHA or ACADL or ACADM or ECHS1 or HADHB or HADH or ACAA2 or ACAD9

46. MAR03421, EC 4.2.1.17, 1.1.1.35, 1.1.1.211, 1.3.8.7, 1.3.8.8, 1.3.8.9, 2.3.1.16
   (7Z,10Z,13Z,16Z)-docosatetraenoyl-CoA + 10 CoA + 6 FAD + 10 H2O + 10 NAD+ → 11 acetyl-CoA + 6 FADH2 + 10 H+ + 10 NADH  (mitochondria)
   Genes: ACAA1 or HSD17B10 or ACADVL or HADHA or ACADL or ACADM or ECHS1 or HADHB or HADH or ACAA2 or ACAD9 Closed in the default model.

47. MAR03422, EC 4.2.1.17, 1.1.1.35, 1.1.1.211, 1.3.8.7, 1.3.8.8, 1.3.8.9, 2.3.1.16
   (4Z,7Z,10Z,13Z,16Z)-docosapentaenoyl-CoA + 10 CoA + 5 FAD + 10 H2O + 10 NAD+ → 11 acetyl-CoA + 5 FADH2 + 10 H+ + 10 NADH  (mitochondria)
   Genes: ACAA1 or HSD17B10 or ACADVL or HADHA or ACADL or ACADM or ECHS1 or HADHB or HADH or ACAA2 or ACAD9 Closed in the default model.

48. MAR03423, EC 4.2.1.17, 1.1.1.35, 1.1.1.211, 1.3.8.7, 1.3.8.8, 1.3.8.9, 2.3.1.16
   (11Z,14Z)-eicosadienoyl-CoA + 9 CoA + 7 FAD + 9 H2O + 9 NAD+ → 10 acetyl-CoA + 7 FADH2 + 9 H+ + 9 NADH  (mitochondria)
   Genes: ACAA1 or HSD17B10 or ACADVL or HADHA or ACADL or ACADM or ECHS1 or HADHB or HADH or ACAA2 or ACAD9

49. MAR03424, EC 4.2.1.17, 1.1.1.35, 1.1.1.211, 1.3.8.7, 1.3.8.8, 1.3.8.9, 2.3.1.16
   (13Z,16Z)-docosadienoyl-CoA + 10 CoA + 8 FAD + 10 H2O + 10 NAD+ → 11 acetyl-CoA + 8 FADH2 + 10 H+ + 10 NADH  (mitochondria)
   Genes: ACAA1 or HSD17B10 or ACADVL or HADHA or ACADL or ACADM or ECHS1 or HADHB or HADH or ACAA2 or ACAD9

50. MAR03425, EC 4.2.1.17, 1.1.1.35, 1.1.1.211, 1.3.8.7, 1.3.8.8, 1.3.8.9, 2.3.1.16
   10,13,16-docosatrienoyl-CoA + 10 CoA + 7 FAD + 10 H2O + 10 NAD+ → 11 acetyl-CoA + 7 FADH2 + 10 H+ + 10 NADH  (mitochondria)
   Genes: ACAA1 or HSD17B10 or ACADVL or HADHA or ACADL or ACADM or ECHS1 or HADHB or HADH or ACAA2 or ACAD9

51. MAR03426, EC 4.2.1.17, 1.1.1.35, 1.1.1.211, 1.3.8.7, 1.3.8.8, 1.3.8.9, 2.3.1.16
   8 CoA + 5 FAD + 8 H2O + linolenoyl-CoA + 8 NAD+ → 9 acetyl-CoA + 5 FADH2 + 8 H+ + 8 NADH  (mitochondria)
   Genes: ACAA1 or HSD17B10 or ACADVL or HADHA or ACADL or ACADM or ECHS1 or HADHB or HADH or ACAA2 or ACAD9 Closed in the default model.

52. MAR09719, EC 4.2.1.17, 1.1.1.35, 1.1.1.211, 1.3.8.7, 1.3.8.8, 1.3.8.9, 2.3.1.16
   (6Z,9Z,12Z,15Z)-octadecatetraenoyl-CoA + 8 CoA + 4 FAD + 8 H2O + 8 NAD+ → 9 acetyl-CoA + 4 FADH2 + 8 H+ + 8 NADH  (mitochondria)
   Genes: ACAA1 or HSD17B10 or ACADVL or HADHA or ACADL or ACADM or ECHS1 or HADHB or HADH or ACAA2 or ACAD9 Closed in the default model.

53. MAR03427, EC 4.2.1.17, 1.1.1.35, 1.1.1.211, 1.3.8.7, 1.3.8.8, 1.3.8.9, 2.3.1.16
   (8Z,11Z,14Z,17Z)-eicosatetraenoyl-CoA + 9 CoA + 5 FAD + 9 H2O + 9 NAD+ → 10 acetyl-CoA + 5 FADH2 + 9 H+ + 9 NADH  (mitochondria)
   Genes: ACAA1 or HSD17B10 or ACADVL or HADHA or ACADL or ACADM or ECHS1 or HADHB or HADH or ACAA2 or ACAD9 Closed in the default model.

54. MAR03428, EC 4.2.1.17, 1.1.1.35, 1.1.1.211, 1.3.8.7, 1.3.8.8, 1.3.8.9, 2.3.1.16
   (5Z,8Z,11Z,14Z,17Z)-eicosapentaenoyl-CoA + 9 CoA + 4 FAD + 9 H2O + 9 NAD+ → 10 acetyl-CoA + 4 FADH2 + 9 H+ + 9 NADH  (mitochondria)
   Genes: ACAA1 or HSD17B10 or ACADVL or HADHA or ACADL or ACADM or ECHS1 or HADHB or HADH or ACAA2 or ACAD9 Closed in the default model.

55. MAR03429, EC 4.2.1.17, 1.1.1.35, 1.1.1.211, 1.3.8.7, 1.3.8.8, 1.3.8.9, 2.3.1.16
   (7Z,10Z,13Z,16Z,19Z)-docosapentaenoyl-CoA + 10 CoA + 5 FAD + 10 H2O + 10 NAD+ → 11 acetyl-CoA + 5 FADH2 + 10 H+ + 10 NADH  (mitochondria)
   Genes: ACAA1 or HSD17B10 or ACADVL or HADHA or ACADL or ACADM or ECHS1 or HADHB or HADH or ACAA2 or ACAD9

56. MAR03430, EC 4.2.1.17, 1.1.1.35, 1.1.1.211, 1.3.8.7, 1.3.8.8, 1.3.8.9, 2.3.1.16
   (4Z,7Z,10Z,13Z,16Z,19Z)-docosahexaenoyl-CoA + 10 CoA + 4 FAD + 10 H2O + 10 NAD+ → 11 acetyl-CoA + 4 FADH2 + 10 H+ + 10 NADH  (mitochondria)
   Genes: ACAA1 or HSD17B10 or ACADVL or HADHA or ACADL or ACADM or ECHS1 or HADHB or HADH or ACAA2 or ACAD9 Closed in the default model.

57. MAR03431, EC 4.2.1.17, 1.1.1.35, 1.1.1.211, 1.3.8.7, 1.3.8.8, 1.3.8.9, 2.3.1.16
   (11Z,14Z,17Z)-eicosatrienoyl-CoA + 9 CoA + 6 FAD + 9 H2O + 9 NAD+ → 10 acetyl-CoA + 6 FADH2 + 9 H+ + 9 NADH  (mitochondria)
   Genes: ACAA1 or HSD17B10 or ACADVL or HADHA or ACADL or ACADM or ECHS1 or HADHB or HADH or ACAA2 or ACAD9

58. MAR03432, EC 4.2.1.17, 1.1.1.35, 1.1.1.211, 1.3.8.7, 1.3.8.8, 1.3.8.9, 2.3.1.16
   13,16,19-docosatrienoyl-CoA + 10 CoA + 7 FAD + 10 H2O + 10 NAD+ → 11 acetyl-CoA + 7 FADH2 + 10 H+ + 10 NADH  (mitochondria)
   Genes: ACAA1 or HSD17B10 or ACADVL or HADHA or ACADL or ACADM or ECHS1 or HADHB or HADH or ACAA2 or ACAD9

59. MAR03433, EC 4.2.1.17, 1.1.1.35, 1.1.1.211, 1.3.8.7, 1.3.8.8, 1.3.8.9, 2.3.1.16
   10,13,16,19-docosatetraenoyl-CoA + 10 CoA + 6 FAD + 10 H2O + 10 NAD+ → 11 acetyl-CoA + 6 FADH2 + 10 H+ + 10 NADH  (mitochondria)
   Genes: ACAA1 or HSD17B10 or ACADVL or HADHA or ACADL or ACADM or ECHS1 or HADHB or HADH or ACAA2 or ACAD9